C_albicans_GEM (SchSascha/MBD_GEMs): Reactions with no subsystem (part 13 of 13)
Organism: an organism or community that the file does not name
3086 reactions and 770 genes.

reaction | equation | compartment | EC | gene rule | PMID
Acylamide aminohydrolase | H2O + Benzamide → benzoic acid + NH3 | cytosol | - | CAALFM_C602660CA or CAALFM_C701670WA or CAALFM_C702920WA | -
(3R,6Z,9Z,12Z,15Z,18Z)-3-hydroxytetracosapentaenoyl-CoA hydro-lyase | H2O + (2E,6Z,9Z,12Z,15Z,18Z)-Tetracosahexa-2,6,9,12,15,18-enoyl-CoA → (6Z,9Z,12Z,15Z,18Z)-3-Hydroxytetracosapenta-6,9,12,15,18-enoyl-CoA | cytosol | - | - | -
Estradiol-17beta:NAD+ 17-oxidoreductase | NADH + estrone → NAD(+) + 17beta-estradiol | cytosol | - | CAALFM_CR06070WA | -
17beta-estradiol: monooxygenase | NADPH + oxygen + 17beta-estradiol → H2O + NADP(+) + 1,3,5(10)-estratriene-3,16-alpha,17beta-triol | cytosol | - | CAALFM_CR04630CA | -
17beta-estradiol: monooxygenase | NADPH + oxygen + 17beta-estradiol → H2O + NADP(+) + 2-Hydroxyestradiol | cytosol | - | CAALFM_CR04630CA | -
17beta-estradiol: monooxygenase | NADH + oxygen + 17beta-estradiol → H2O + NAD(+) + 2-Hydroxyestradiol | cytosol | - | CAALFM_CR04630CA | -
alpha,alpha-trehalose glucohydrolase | H2O + alpha,alpha-Trehalose → 2 alpha-D-glucose | cytosol | - | CAALFM_CR00560WA or CAALFM_C106940CA | -
D-tryptophan:oxygen 2,3-oxidoreductase (decyclizing) | oxygen + D-tryptophan → N-formyl-D-kynurenine | cytosol | - | CAALFM_C500800CA | -
trichloroethene, NADPH:oxygen oxidoreductase (RH-hydroxylating or -epoxidizing) | NADPH + oxygen + TCE → H2O + NADP(+) + TCE epoxide | cytosol | - | (CAALFM_C103550CA and CAALFM_C501290CA) or (CAALFM_CR04630CA and CAALFM_CR04640WA) | -
ATP + (R)-Lipoate <=> Diphosphate + Lipoyl-AMP | ATP + (R)-lipoate → diphosphate + Lipoyl-AMP | cytosol | - | - | -
lipoate-protein ligase | Lipoyl-AMP + Apoprotein → AMP + Enzyme N6-(lipoyl)lysine | cytosol | - | - | -
3beta-hydroxysteroid-4alpha-carboxylate 3-dehydrogenase (decarboxylating) | 3 NADPH + 3 oxygen + 4alpha-Methyl-5alpha-cholesta-7-en-3beta-ol → 4 H2O + 3 NADP(+) + CO2 + 5alpha-cholest-7-en-3beta-ol | cytosol | - | CAALFM_CR02370WA or CAALFM_C406270CA or CAALFM_CR01140CA | -
trans-4-Hydroxy-L-proline:NADP+ 5-oxidoreductase | 2 NADPH + L-1-pyrroline-3-hydroxy-5-carboxylate → H2O + 2 NADP(+) + L-proline | cytosol | - | CAALFM_C400240CA | -
5'-Phosphopolynucleotide 5'-phosphohydrolase | H2O + 5'-Phosphopolynucleotide ⇌ phosphate + Polynucleotide | cytosol | - | CAALFM_CR02090CA | -
Polynucleotide 3'-phosphohydrolase | H2O + 3'-Phosphopolynucleotide ⇌ phosphate + Polynucleotide | cytosol | - | - | -
trans-4-hydroxy-L-proline:quinone oxidoreductase | FADH2 + L-1-pyrroline-3-hydroxy-5-carboxylate → FAD + trans-4-hydroxy-L-proline | cytosol | - | - | -
D-glucarate hydro-lyase | H2O + 2-dehydro-3-deoxy-D-glucarate → D-glucarate | cytosol | - | - | -
alpha,alpha-trehalose glucohydrolase | H2O + alpha,alpha-Trehalose → 2 D-glucose | cytosol | - | CAALFM_CR00560WA or CAALFM_C106940CA | -
dienelactone hydrolase | H2O + 3-Chloro-2-methyldienelactone ⇌ 3-Chloro-2-methylmaleylacetate | cytosol | - | - | -
ATP:pantothenate 4'-phosphotransferase | ATP + N-((R)-Pantothenoyl)-L-cysteine → ADP + (R)-4'-Phosphopantothenoyl-L-cysteine | cytosol | - | CAALFM_C602980CA | -
(7E,9E,11Z,14Z)-(5S,6S)-5,6-Epoxyicosa-7,9,11,14-tetraenoate hydrolase | H2O + leukotriene A4 ⇌ leukotriene B4 | cytosol | - | CAALFM_C110490WA | -
ATP:CMP phosphotransferase | ATP + CMP → ADP + CDP | cytosol | - | CAALFM_C104420CA | -
R08326KEGGR08326 | NADPH + oxygen + Valproic acid → H2O + NADP(+) + 2-n-Propyl-5-hydroxypentanoic acid | cytosol | - | CAALFM_C103550CA and CAALFM_C501290CA | -
retinol:NAD+ oxidoreductase | NADH + all-trans-retinal → NAD(+) + all-trans-retinol | cytosol | - | CAALFM_C108330CA | -
GTP phosphohydrolase | 2 H2O + GTP → 2 phosphate + GMP | cytosol | - | CAALFM_C406230CA | -
aldehyde dehydrogenase | H2O + cis-3-Chloro-2-propenal → cis-3-Chloroacrylic acid | cytosol | - | CAALFM_C100410CA or CAALFM_C202970CA or CAALFM_C702010CA | -
3alpha,7alpha,12alpha-trihydroxy-5beta-cholestanoate:CoA ligase (AMP-forming) | ATP + CoA + 3alpha,7alpha,12alpha-Trihydroxy-5beta-cholestan-26-oate ⇌ diphosphate + AMP + (25R)-3alpha,7alpha,12alpha-trihydroxy-5beta-cholestan-26-oyl-CoA | cytosol | - | - | -
3alpha,7alpha,12alpha-Trihydroxy-5beta-cholestanate:CoA ligase (AMP-forming) | ATP + CoA + trihydroxycoprostanoate ⇌ diphosphate + AMP + (25R)-3alpha,7alpha,12alpha-trihydroxy-5beta-cholestan-26-oyl-CoA | cytosol | - | - | -
1-Octanol:NAD+ oxidoreductase | NADH + octanal → NAD(+) + octanol | cytosol | - | CAALFM_C108330CA | -
alcohol dehydrogenase | NADH + (25R)-3alpha,7alpha-dihydroxy-5beta-cholestan-26-al → NAD(+) + (25R)-5beta-cholestane-3alpha,7alpha,26-triol | cytosol | - | CAALFM_C108330CA | -
R07219KEGGR07219 | NADPH + 1-hydroxy-2-methyl-2-(E)-butenyl 4-diphosphate → H2O + NADP(+) + dimethylallyl diphosphate | cytosol | - | - | -
carboxylesterase | H2O + NPC → SN-38 + 4-Amino-1-piperidinecarboxylic acid | cytosol | - | - | -
guanosine-3_,5_-bis(diphosphate) 3_-diphosphatase | H2O + guanosine 3'-diphosphate 5'-triphosphate ⇌ diphosphate + GTP | cytosol | - | - | -
ATP:myosin-heavy-chain O-phosphotransferase | ATP + Myosin heavy chain ⇌ ADP + Myosin heavy-chain phosphate | cytosol | - | - | -
(5-glutamyl)-peptide:amino-acid 5-glutamyltransferase | H2O + gamma-Glutamyl-beta-cyanoalanine → L-glutamate + 3-cyano-L-alanine | cytosol | - | CAALFM_C100550WA or CAALFM_C403540CA | -
trichloroethene, NADPH:oxygen oxidoreductase (RH-hydroxylating or -epoxidizing) | NADPH + oxygen + TCE → H2O + NADP(+) + Chloral | cytosol | - | (CAALFM_C103550CA and CAALFM_C501290CA) or (CAALFM_CR04630CA and CAALFM_CR04640WA) | -
R09149KEGGR09149 | trichloroethanol ⇌ Chloral | cytosol | - | CAALFM_C406380WA | -
5,6-Dihydrouracil amidohydrolase | H2O + 5,6-dihydrouracil → N-carbamoyl-beta-alanine | cytosol | - | - | -
P1,P5-bis(5'-adenosyl)pentaphosphate nucleotidohydrolase (AMP-forming) | H2O + 5',5'''-diadenosine pentaphosphate ⇌ AMP + Adenosine 5'-tetraphosphate | cytosol | - | - | -
Adenosine-tetraphosphate phosphohydrolase | H2O + Adenosine 5'-tetraphosphate ⇌ ATP + phosphate | cytosol | - | - | -
ATP:pseudouridine 5'-phosphotransferase | ATP + pseudouridine → ADP + pseudouridine 5'-phosphate | cytosol | - | CAALFM_C307920WA | -
R03878KEGGR03878 | H2O + thromboxane A2 ⇌ Thromboxane B2 | cytosol | - | - | -
Lidocaine: monooxygenase | NADPH + oxygen + Lidocaine → H2O + NADP(+) + 3-Hydroxylidocaine | cytosol | - | (CAALFM_C103550CA and CAALFM_C501290CA) or (CAALFM_CR04630CA and CAALFM_CR04640WA) | -
GTP phosphohydrolase | H2O + GTP → phosphate + GDP | cytosol | - | CAALFM_C406230CA | -
(6Z,9Z,12Z,15Z,18Z)-tetracosapentaenoyl-CoA:oxygen 2-oxidoreductase | FADH2 + (2E,6Z,9Z,12Z,15Z,18Z)-Tetracosahexa-2,6,9,12,15,18-enoyl-CoA → FAD + (6Z,9Z,12Z,15Z,18Z)-Tetracosapentaenoyl-CoA | cytosol | - | CAALFM_C301930WA or CAALFM_C301960CA or CAALFM_C603560WA | -
Nucleoside triphosphatase | 3 H2O + GTP → 3 phosphate + guanosine | cytosol | - | - | -
7-dehydrocholesterol reductase | isofucosterol → 5-dehydroavenasterol | cytosol | - | - | -
deoxycholate:FAD oxidoreductase (7alpha-dehydroxylating) | H2O + FAD + deoxycholate ⇌ cholate + FADH2 | cytosol | - | - | -
Cholate:CoA ligase (AMP-forming) | ATP + CoA + cholate → diphosphate + AMP + choloyl-CoA | cytosol | - | - | -
choloyl-CoA hydrolase | H2O + choloyl-CoA → CoA + cholate | cytosol | - | - | -
ATP:[hydroxymethylglutaryl-CoA reductase (NADPH)] phosphotransferase | ATP + [Hydroxymethylglutaryl-CoA reductase (NADPH)] ⇌ ADP + [Hydroxymethylglutaryl-CoA reductase (NADPH)] phosphate | cytosol | - | - | -
ADP-ribose 2,3-cyclic phosphodiesterase | H2O + 2',3'-cyclic AMP → adenosine 2'-monophosphate | cytosol | - | CAALFM_CR06690CA | -
Phosphoric monoester hydrolases | H2O + adenosine 2'-monophosphate → phosphate + adenosine | cytosol | - | CAALFM_C101400CA or CAALFM_C101650WA or CAALFM_C109990WA or CAALFM_C303860WA or CAALFM_C400880WA or CAALFM_C504360CA or CAALFM_C603040CA | -
ATP:L-ribulose 5-phosphotransferase | ATP + L-ribulose → ADP + L-ribulose 5-phosphate | cytosol | - | - | -
Monoethylglycinexylidide amidohydrolase | H2O + Monoethylglycinexylidide → 2,6-Dimethylaniline + N-ethylglycine | cytosol | - | - | -
(S)-2-methylmalate hydro-lyase | (S)-citramalate ⇌ H2O + mesaconate | cytosol | - | - | -
R03695KEGGR03695 | CoA + mesaconate ⇌ H2O + mesaconyl-C1-CoA | cytosol | - | - | -
(2S)-methylsuccinyl-CoA dehydrogenase | methylsuccinyl-CoA ⇌ mesaconyl-C1-CoA | cytosol | - | - | -
acyl carrier protein synthase | H2O + CoA → adenosine 3',5'-bisphosphate + pantetheine 4'-phosphate | cytosol | - | CAALFM_C109480WA | -
mannosyl-oligosaccharide glucosidase | H2O + (Glc)3(GlcNAc)2(Man)9(Asn)1 → D-glucose + (Glc)2(GlcNAc)2(Man)9(Asn)1 | cytosol | - | CAALFM_C406100WA | -
Glc2Man9GlcNAc2-[protein] 3-alpha-glucohydrolase (configuration-inverting) | H2O + (Glc)2(GlcNAc)2(Man)9(Asn)1 → D-glucose + (Glc)1(GlcNAc)2(Man)9(Asn)1 | cytosol | - | CAALFM_C500220WA | -
GlcMan9GlcNAc2-[protein] 3-alpha-glucohydrolase (configuration-inverting) | H2O + (Glc)1(GlcNAc)2(Man)9(Asn)1 → D-glucose + (GlcNAc)2(Man)9(Asn)1 | cytosol | - | CAALFM_C500220WA | -
mannosyl-oligosaccharide alpha-1,2-mannosidase | 4 H2O + (GlcNAc)2(Man)9(Asn)1 → 4 D-Mannose + (GlcNAc)2(Man)5(Asn)1 | cytosol | - | - | -
mannosyl-oligosaccharide alpha-1,2-mannosidase | 3 H2O + (GlcNAc)2(Man)5(Asn)1 → 2 B00001 + 2 D-Mannose + (GlcNAc)2(Man)3(Asn)1 | cytosol | - | - | -
trans-4-Hydroxy-L-proline:NADP+ 5-oxidoreductase | NADPH + L-1-pyrroline-3-hydroxy-5-carboxylate → NADP(+) + trans-4-hydroxy-L-proline | cytosol | - | CAALFM_C400240CA | -
R09172KEGGR09172 | 1-Hydroxypyrene-6,7-oxide ⇌ 1,6-Dihydroxypyrene | cytosol | - | - | -
R09173KEGGR09173 | 1,6-Dihydroxypyrene ⇌ 1,6-Pyrenequinone | cytosol | - | - | -
2-hydroxy-dATP diphosphohydrolase | H2O + 2-Hydroxy-2'-deoxyadenosine 5'-triphosphate ⇌ diphosphate + 2-Hydroxy-dAMP | cytosol | - | - | -
3-hydroxy-5-methylhex-4-enoyl-CoA hydro-lyase | H2O + (2E)-5-methylhexa-2,4-dienoyl-CoA ⇌ 3-hydroxy-5-methylhex-4-enoyl-CoA | cytosol | - | - | -
1-hydroxymethylnaphthalene:NAD+ oxidoreductase | NADH + 1-naphthaldehyde → NAD(+) + 1-Hydroxymethylnaphthalene | cytosol | - | CAALFM_C108330CA | -
poly[(R)-3-hydroxyoctanoate] hydrolase | Poly[(R)-3-hydroxyoctanoate]n ⇌ Poly[(R)-3-hydroxyoctanoate]x | cytosol | - | - | -
Nitrile aminohydrolase | 2 H2O + nitrile → Carboxylate + NH3 | cytosol | - | - | -
R04578KEGGR04578 | 1,6,6-trimethyl-2,7-dioxobicyclo-(3,2,2)nonan-3-one → 4,5-dihydro-5,5-dimethyl-4-(3-oxobutyl)furan-2(3H)-one | cytosol | - | - | -
toluene,NADH:oxygen oxidoreductase (4-hydroxylating) | H2O + toluene ⇌ 4-methylphenol | cytosol | - | - | -
betanidin peroxidase | H2O2 + betanidin ⇌ 2 H2O + betanidin quinone | cytosol | - | - | -
(E)-2-methylbutanal oxime monooxygenase | 2-methylpropanal oxime ⇌ (Z)-2-Methylpropanal oxime | cytosol | - | - | -
GTP diphosphate-lyase (cyclizing; 3',5'-cyclic-GMP-forming) | GTP ⇌ diphosphate + 3',5'-cyclic GMP | cytosol | - | CAALFM_C703070CA | -
Guanosine 3',5'-cyclic phosphate 5'-nucleotidohydrolase | H2O + 3',5'-cyclic GMP → GMP | cytosol | - | CAALFM_C502290WA | -
GTP 7,8-8,9-dihydrolase (diphosphate-forming) | 3 H2O + GTP → diphosphate + formate + 2,5-diamino-6-hydroxy-4-(5'-phosphoribosylamino)-pyrimidine | cytosol | - | CAALFM_CR02990CA | -
2,5-diamino-6-(5-phospho-D-ribitylamino)pyrimidin-4(3H)-one:NADP+ 1'-oxidoreductase | NADPH + 2,5-diamino-6-hydroxy-4-(5'-phosphoribosylamino)-pyrimidine → NADP(+) + 2,5-diamino-6-(5-phosphono)ribitylamino-4(3H)-pyrimidinone | cytosol | - | CAALFM_C112810WA | -
2,5-diamino-6-(5-phospho-D-ribitylamino)pyrimidin-4(3H)-one:NADP+ 1'-oxidoreductase | NADH + 2,5-diamino-6-hydroxy-4-(5'-phosphoribosylamino)-pyrimidine → NAD(+) + 2,5-diamino-6-(5-phospho-D-ribitylamino)pyrimidin-4(3H)-one | cytosol | - | CAALFM_C112810WA | -
2,5-diamino-6-(5-phospho-D-ribitylamino)pyrimidin-4(3H)-one:NADP+ 1'-oxidoreductase | NADPH + 2,5-diamino-6-hydroxy-4-(5'-phosphoribosylamino)-pyrimidine → NADP(+) + 2,5-diamino-6-(5-phospho-D-ribitylamino)pyrimidin-4(3H)-one | cytosol | - | CAALFM_C112810WA | -
2,5-Diamino-6-hydroxy-4-(5-phosphoribosylamino)-pyrimidine 2-aminohydrolase | H2O + 2,5-diamino-6-hydroxy-4-(5'-phosphoribosylamino)-pyrimidine → 5-amino-6-(5-phosphoribosylamino)uracil + NH3 | cytosol | - | - | -
(2S,3S)-3-Hydroxy-2-methylbutanoyl-CoA hydro-liase | H2O + 2-Methylbut-2-enoyl-CoA ⇌ (2S,3S)-3-Hydroxy-2-methylbutanoyl-CoA | cytosol | - | - | -
4,4-dimethyl-5alpha-cholest-7-en-3beta-ol,ferrocytochrome-b5:oxygen oxidoreductase (hydroxylating) | 3 NADH + 3 oxygen + 4,4-dimethyl-5alpha-cholest-7-en-3beta-ol → 4 H2O + 3 NAD(+) + 3beta-hydroxy-4beta-methyl-5alpha-cholest-7-ene-4alpha-carboxylate | cytosol | - | CAALFM_CR02370WA | -
RXN9153MetaCyc | 2 NADPH + oxygen + TCE → 2 NADP(+) + trichloroethanol | cytosol | - | - | -
R03128KEGGR03128 | dihydroxyfumarate ⇌ Oxaloglycolate | cytosol | - | - | -
R05844KEGGR05844 | strictosidine-aglycone → Dialdehyde | cytosol | - | - | -
3-Sulfo-L-alanine carboxy-lyase (taurine-forming) | L-cysteate → CO2 + taurine | cytosol | - | CAALFM_C111660WA | -
1-hydroxy-1,2-dihydrolycopene:acceptor oxidoreductase | 1-hydroxyneurosporene ⇌ demethylspheroidene | cytosol | - | - | -
alpha-D-Hexose 1-phosphate 1,6-phosphomutase | alpha-D-Hexose 1-phosphate ⇌ alpha-D-Hexose 6-phosphate | cytosol | - | CAALFM_C307490WA or CAALFM_CR02820WA | -
Isomaltose 6-alpha-D-glucanohydrolase | H2O + Brachiose → D-glucose + alpha-D-glucose | cytosol | - | CAALFM_C504940WA or CAALFM_CR10790WA | -
R04282KEGGR04282 | formyl-isoglutamine → H2O + 4-Imidazolone-5-propanoate | cytosol | - | - | -
D-O-Phosphoserine phosphohydrolase | H2O + D-O-Phosphoserine → phosphate + D-serine | cytosol | - | CAALFM_C202690WA | -
glycerophosphodiester phosphodiesterase | H2O + glycerophosphoglycerol → sn-glycerol 3-phosphate + glycerol | cytosol | - | CAALFM_C504510WA | -
R05845KEGGR05845 | H2O + 4,21-Dehydrocorynantheine aldehyde → Dialdehyde | cytosol | - | - | -
enoyl-CoA hydratase/3-hydroxyacyl-CoA dehydrogenase | H2O + trans-2-Enoyl-OPC4-CoA → 3-Hydroxy-OPC4-CoA | cytosol | - | - | -
ATP:2'-deoxy-5-hydroxymethylcytidine-5'-diphosphate phosphotransferase | ATP + 2'-Deoxy-5-hydroxymethylcytidine-5'-diphosphate ⇌ ADP + 2'-Deoxy-5-hydroxymethylcytidine-5'-triphosphate | cytosol | - | CAALFM_C502890WA | -
2,3,5-trichlorodienelactone lactonohydrolase | H2O + 2,3,5-Trichlorodienelactone ⇌ 2,3,5-Trichloromaleylacetate | cytosol | - | - | -
ADP phosphohydrolase | H2O + ADP → phosphate + AMP | cytosol | - | CAALFM_C406230CA | -
R03521KEGGR03521 | H2O + prostaglandin I2 ⇌ 6-Keto-PGF1a | cytosol | - | - | -
(4Z,7Z,10Z,13Z,16Z,19Z)-docosahexaenoyl-CoA:acetyl-CoA C-acyltransferase | CoA + (6Z,9Z,12Z,15Z,18Z,21Z)-3-Oxotetracosahexa-6,9,12,15,18,21-enoyl-CoA → acetyl-CoA + (4Z,7Z,10Z,13Z,16Z,19Z)-Docosahexaenoyl-CoA | cytosol | - | CAALFM_C200780WA or CAALFM_C301460CA or CAALFM_CR00150CA | -
acyl-coenzyme A thioesterase 1/2/4 | H2O + (4Z,7Z,10Z,13Z,16Z,19Z)-Docosahexaenoyl-CoA → CoA + 4,7,10,13,16,19-Docosahexaenoic acid | cytosol | - | - | -
1-nitro-7-glutathionyl-8-hydroxy-7,8-dihydronaphthalene glutathione-lyase (epoxide-forming) | 1-Nitro-7-glutathionyl-8-hydroxy-7,8-dihydronaphthalene → glutathione + 1-Nitronaphthalene-7,8-oxide | cytosol | - | CAALFM_C204710CA or CAALFM_C303580CA or CAALFM_C303600CA or CAALFM_C303720WA or CAALFM_C305630WA or CAALFM_C402990CA or CAALFM_C406900WA or CAALFM_CR06460WA | -
ATP:hygromycin-B 7''-O-phosphotransferase | ATP + hygromycin-B ⇌ ADP + 7''-O-phosphohygromycin B | cytosol | - | - | -
cis-3-chloro-2-propene-1-ol:NAD+ oxidoreductase | NADH + cis-3-Chloro-2-propenal → NAD(+) + cis-3-Chloro-2-propene-1-ol | cytosol | - | CAALFM_C108330CA | -
(3S)-3-Hydroxyacyl-CoA:NAD+ oxidoreductase | NADH + benzoylsuccinyl-CoA → NAD(+) + 2-carboxymethyl-3-hydroxyphenylpropionyl-CoA | cytosol | - | - | -
8-oxo-dGTP diphosphohydrolase | H2O + 8-Oxo-7,8-dihydro-2'-deoxyguanosine 5'-triphosphate ⇌ diphosphate + 2'-Deoxy-7,8-dihydro-8-oxo-5'-guanylate | cytosol | - | - | -
R07948KEGGR07948 | 2 oxygen + 2 2,3,6-trihydroxypyridine → 2 H2O2 + Blue pigment | cytosol | - | - | -
4-phospho-D-erythronate:NAD+ 2-oxidoreductase | NADH + 2-oxo-3-hydroxy-4-phosphobutanoate → NAD(+) + 4-Phospho-D-erythronate | cytosol | - | - | -
3D-(3,5/4)-trihydroxycyclohexane-1,2-dione acylhydrolase (decyclizing) | H2O + D-2,3-diketo-4-deoxy-epi-inositol ⇌ 5-Deoxy glucuronic acid | cytosol | - | - | -
5-deoxy-D-glucuronate aldose-ketose-isomerase | 5-Deoxy glucuronic acid ⇌ 2-Deoxy-5-keto-D-gluconic acid | cytosol | - | - | -
ATP:5-dehydro-2-deoxy-D-gluconate 6-phosphotransferase | ATP + 2-Deoxy-5-keto-D-gluconic acid ⇌ ADP + 2-Deoxy-5-keto-D-gluconic acid 6-phosphate | cytosol | - | - | -
11,14,15-THETA: monooxygenase | 11,14,15-THETA → H2O + 11H-14,15-EETA | cytosol | - | CAALFM_CR04630CA | -
enoyl-CoA hydratase/3-hydroxyacyl-CoA dehydrogenase | NADH + 3-Oxo-OPC4-CoA → NAD(+) + 3-Hydroxy-OPC4-CoA | cytosol | - | - | -
1-naphthaldehyde:oxygen oxidoreductase | H2O + oxygen + 1-naphthaldehyde ⇌ H2O2 + 1-naphthoate | cytosol | - | - | -
trans-3-Chloro-2-propene-1-ol:NAD+ oxidoreductase | NADH + trans-3-Chloro-2-propenal → NAD(+) + trans-3-Chloro-2-propene-1-ol | cytosol | - | CAALFM_C108330CA | -
NADPH:ferrileghemoglobin oxidoreductase | NADPH + 2 ferrileghemoglobin → NADP(+) + 2 ferroleghemoglobin | cytosol | - | - | -
ATP:UDP phosphotransferase | ATP + UDP → ADP + UTP | cytosol | - | CAALFM_C502890WA | -
1-nitro-5-hydroxy-6-glutathionyl-5,6-dihydronaphthalene glutathione-lyase (epoxide-forming) | 1-Nitro-5-hydroxy-6-glutathionyl-5,6-dihydronaphthalene → glutathione + 1-Nitronaphthalene-5,6-oxide | cytosol | - | CAALFM_C204710CA or CAALFM_C303580CA or CAALFM_C303600CA or CAALFM_C303720WA or CAALFM_C305630WA or CAALFM_C402990CA or CAALFM_C406900WA or CAALFM_CR06460WA | -
ATP:5'-dephosphopolynucleotide 5'-phosphotransferase | ATP + 5'-Dephospho-DNA ⇌ ADP + 5'-Phospho-DNA | cytosol | - | - | -
2,3-dihydro-2-S-glutathionyl-3-hydroxy bromobenzene glutathione-lyase (epoxide-forming) | 2,3-Dihydro-2-S-glutathionyl-3-hydroxy bromobenzene → glutathione + Bromobenzene-2,3-epoxide | cytosol | - | CAALFM_C204710CA or CAALFM_C303580CA or CAALFM_C303600CA or CAALFM_C303720WA or CAALFM_C305630WA or CAALFM_C402990CA or CAALFM_C406900WA or CAALFM_CR06460WA | -
cis,cis-3,6-Dodecadienoyl-CoA delta3-cis-delta2-trans-isomerase | cis,cis-3,6-Dodecadienoyl-CoA ⇌ trans,cis-Lauro-2,6-dienoyl-CoA | cytosol | - | CAALFM_CR08670CA or CAALFM_CR08690CA | -
acyl-CoA oxidase | FADH2 + trans-2-Enoyl-OPC6-CoA → FAD + OPC6-CoA | cytosol | - | CAALFM_C301930WA or CAALFM_C301960CA or CAALFM_C603560WA | -
N-acetyl-alpha-neuraminate 2-epimerase | alpha-Neu5Ac ⇌ beta-Neu5Ac | cytosol | - | - | -
(2-naphthyl)methanol:NAD+ oxidoreductase | NADH + 2-Naphthaldehyde → NAD(+) + 2-Hydroxymethylnaphthalene | cytosol | - | CAALFM_C108330CA | -
D-lysine oxidase | H2O + D-lysine ⇌ NH3 + 2-keto-6-aminocaproate | cytosol | - | CAALFM_C103670CA | -
R08831KEGGR08831 | H2O + 3-Methoxytyramine-betaxanthin → 3-methoxytyramine + betalamate | cytosol | - | - | -
3-Methoxytyramine:oxygen oxidoreductase (deaminating) (copper-containing) | H2O + oxygen + 3-methoxytyramine → H2O2 + NH3 + 3-Methoxy-4-hydroxyphenylacetaldehyde | cytosol | - | - | -
acyl-CoA oxidase | FADH2 + trans-2-Enoyl-OPC4-CoA → FAD + OPC4-CoA | cytosol | - | CAALFM_C301930WA or CAALFM_C301960CA or CAALFM_C603560WA | -
alpha-Aminopropiononitrile aminohydrolase | NH3 + 2-Aminopropanoic acid → 2 H2O + alpha-Aminopropiononitrile | cytosol | - | - | -
4,4-dimethyl-5alpha-cholest-7-en-3beta-ol,ferrocytochrome-b5:oxygen oxidoreductase (hydroxylating) | NADH + oxygen + 4,4-dimethyl-5alpha-cholest-7-en-3beta-ol → H2O + NAD(+) + 4beta-hydroxymethyl-4alpha-methyl-5alpha-cholest-7-en-3beta-ol | cytosol | - | CAALFM_CR02370WA | -
ATP:NADH 2'-phosphotransferase | ATP + NADH → NADPH + ADP | cytosol | - | - | -
R08820KEGGR08820 | H2O + betanin → betalamate + cyclo-Dopa 5-O-glucoside | cytosol | - | - | -
Stachyose fructohydrolase | H2O + stachyose → D-fructose + manninotriose | cytosol | - | - | -
7-dehydrocholesterol reductase | 24-methylenecholesterol → 5-dehydro episterol | cytosol | - | - | -
D-Glucarate hydro-lyase | H2O + 5-dehydro-4-deoxy-D-glucarate → D-glucarate | cytosol | - | - | -
N-Succinyl-LL-2,6-diaminoheptanedioate amidohydrolase | H2O + N-succinyl-L,L-2,6-diaminopimelate → succinate + L,L-diaminopimelate | cytosol | - | - | -
P1,P6-bis(5'-adenosyl)hexaphosphate nucleotidohydrolase (AMP-forming) | H2O + 5',5'''-diadenosine hexaphosphate ⇌ AMP + adenosine pentaphosphate | cytosol | - | - | -
11beta,17beta-dihydroxy-4-androsten-3-one:NADP+ 17-oxidoreductase | NADPH + 11beta-Hydroxyandrost-4-ene-3,17-dione → NADP(+) + 11beta,17beta-Dihydroxy-4-androsten-3-one | cytosol | - | CAALFM_CR06070WA | -
glycerophosphoserine phosphodiesterase | H2O + glycerophosphoserine → L-serine + sn-glycerol 3-phosphate | cytosol | - | CAALFM_C504510WA | -
RXN9149MetaCyc | oxygen + TCE → trichloroacetate | cytosol | - | - | -
(24R,25R)-3alpha,7alpha,12alpha,24-tetrahydroxy-5beta-cholestanoyl-CoA:NAD+ oxidoreductase | NADH + 3alpha,7alpha,12alpha-trihydroxy-24-oxo-5-beta-cholestanoyl CoA → NAD(+) + (24R,25R)-3alpha,7alpha,12alpha,24-tetrahydroxy-5beta-cholestanoyl CoA | cytosol | - | CAALFM_C104750WA or CAALFM_CR05340CA or CAALFM_C300810CA or CAALFM_C401510WA | -
R03674KEGGR03674 | CO2 + 5,6-dihydroxyindole → L-dopachrome | cytosol | - | - | -
flavanone lyase (decyclizing) | (2S)-pinocembrin → pinocembrin chalcone | cytosol | - | - | -
Nucleoside-diphosphate phosphohydrolase | H2O + a nucleoside diphosphate ⇌ phosphate + a nucleoside monophosphate | cytosol | - | - | -
5'-ribonucleotide phosphohydrolase | H2O + 5'-Ribonucleotide ⇌ phosphate + Ribonucleoside | cytosol | - | CAALFM_C107430WA | -
enoyl-CoA hydratase/3-hydroxyacyl-CoA dehydrogenase | H2O + trans-2-Enoyl-OPC8-CoA → 3-Hydroxy-OPC8-CoA | cytosol | - | - | -
Estradiol-17beta:NADP+ 17-oxidoreductase | NADPH + estrone → NADP(+) + 17beta-estradiol | cytosol | - | CAALFM_CR06070WA | -
R09179KEGGR09179 | 1-Methoxypyrene-6,7-oxide ⇌ 1-Hydroxy-6-methoxypyrene | cytosol | - | - | -
(R)-5,6-dihydrothymine amidohydrolase | H2O + 5,6-dihydrothymine ⇌ 3-ureido-isobutyrate | cytosol | - | - | -
beta-ureidopropionase | H2O + 3-ureido-isobutyrate ⇌ CO2 + (R)-3-amino-2-methylpropanoate + NH3 | cytosol | - | - | -
Steryl-ester acylhydrolase | 9 H2O + 3 Lanosterol ester → B00002 + palmitate + 1,2-Diacyl-sn-glycerol + (9Z)-Octadecenoic acid + stearate + linoleate + (9Z,12Z,15Z)-Octadecatrienoic acid | cytosol | - | CAALFM_C113510CA or CAALFM_C200740CA or CAALFM_C300400CA | -
R09175KEGGR09175 | 1-Hydroxypyrene-7,8-oxide ⇌ 1,8-Dihydroxypyrene | cytosol | - | - | -
R09176KEGGR09176 | 1,8-Dihydroxypyrene ⇌ 1,8-Pyrenequinone | cytosol | - | - | -
ATP diphosphate-lyase (cyclizing; 3',5'-cyclic-AMP-forming) | ATP → diphosphate + 3',5'-cyclic AMP | cytosol | - | CAALFM_C703070CA | -
adenosine 3',5'-phosphate 5'-nucleotidohydrolase | H2O + 3',5'-cyclic AMP → AMP | cytosol | - | CAALFM_C502290WA | -
R05824KEGGR05824 | 4,21-Dehydrocorynantheine aldehyde → 4,21-dehydrogeissoschizine | cytosol | - | - | -
R05846KEGGR05846 | 4,21-dehydrogeissoschizine → Cathenamine | cytosol | - | - | -
ATP aminohydrolase | H2O + ATP → ITP + NH3 | cytosol | - | - | -
Carbon-dioxide:ammonia ligase (ADP-forming,carbamate-phosphorylating) | H2O + 2 ATP + CO2 + NH3 → 2 ADP + phosphate + carbamoyl phosphate | cytosol | - | - | -
3-hydroxy-5-methylhex-4-enoyl-CoA:NAD+ oxidoreductase | NADH + 5-methyl-3-oxo-4-hexenoyl-CoA → NAD(+) + 3-hydroxy-5-methylhex-4-enoyl-CoA | cytosol | - | - | -
cytosol nonspecific dipeptidase | H2O + glycylproline → glycine + L-proline | cytosol | - | - | -
R08833KEGGR08833 | Dopamine quinone → 2-Descarboxy-cyclo-dopa | cytosol | - | - | -
NADPH:oxygen oxidoreductase | NADPH + oxygen → NADP(+) + H2O2 | cytosol | - | - | -
fatty-acid--CoA ligase (lignoceric acid) | ATP + CoA + lignoceric acid ⇌ diphosphate + AMP + Tetracosanoyl-CoA | cytosol | - | CAALFM_C206070WA or CAALFM_C302810CA or CAALFM_C305980CA or CAALFM_C704180WA or CAALFM_CR10160WA | -
acyl-CoA oxidase (tetracosanoyl-CoA) | oxygen + Tetracosanoyl-CoA → H2O2 + trans-tetracos-2-enoyl-coa | cytosol | - | CAALFM_C301930WA or CAALFM_C301960CA or CAALFM_C603560WA | -
Dextrin 6-alpha-D-glucanohydrolase | 2 H2O + Dextrin → 2 alpha-D-glucose | cytosol | - | CAALFM_C110290WA or CAALFM_C504940WA or CAALFM_CR10790WA | -
polyphosphate polyphosphohydrolase | (Phosphate)n ⇌ Oligophosphate | cytosol | - | CAALFM_C700980WA | -
6-phospho-beta-D-glucosyl-(1->4)-D-glucose 6-phosphoglucohydrolase | H2O + 6-phospho-beta-D-glucosyl-(1,4)-D-glucose → D-glucose + D-glucose 6-phosphate | cytosol | - | - | -
R06650KEGGR06650 | H2O + Tetrangulol → Tetrangomycin | cytosol | - | - | -
acetyl-CoA acyltransferase | CoA + 3-Oxo-OPC8-CoA → acetyl-CoA + OPC6-CoA | cytosol | - | CAALFM_C200780WA or CAALFM_C301460CA or CAALFM_CR00150CA | -
5,6-dihydro-5-fluorouracil amidohydrolase | H2O + 5,6-Dihydro-5-fluorouracil ⇌ 2-Fluoro-3-ureidopropionic acid | cytosol | - | - | -
(6Z,9Z,12Z,15Z,18Z,21Z)-tetracosahexaenoyl-CoA:oxygen 2-oxidoreductase | FADH2 + (2E,6Z,9Z,12Z,15Z,18Z,21Z)-Tetracosahepta-2,6,9,12,15,18,21-enoyl-CoA → FAD + (6Z,9Z,12Z,15Z,18Z,21Z)-Tetracosahexaenoyl-CoA | cytosol | - | CAALFM_C301930WA or CAALFM_C301960CA or CAALFM_C603560WA | -
serine 3-dehydrogenase | 2-aminomalonate-semialdehyde → CO2 + aminoacetaldehyde | cytosol | - | - | -
(S)-2-amino-6-oxohexanoate hydro-lyase (spontaneous) | H2O + (S)-2,3,4,5-tetrahydropiperidine-2-carboxylate → L-2-aminoadipate 6-semialdehyde | cytosol | - | - | -
NADPH dehydrogenase (quinone) (NADPH oxidase) | NADPH + Ubiquinone → NADP(+) + ubiquinol | cytosol | - | - | -
cinnamaldehyde:oxygen oxidoreductase | H2O + oxygen + cinnamaldehyde ⇌ H2O2 + trans-cinnamate | cytosol | - | - | -
trans-Cinnamate:CoA ligase (AMP-forming) | ATP + CoA + trans-cinnamate ⇌ diphosphate + AMP + (E)-cinnamoyl-CoA | cytosol | - | - | -
(E)-cinnamoyl-CoA:(R)-phenyllactate CoA-transferase | (R)-phenyllactate + (E)-cinnamoyl-CoA ⇌ trans-cinnamate + (R)-phenyllactyl-CoA | cytosol | - | - | -
trans-Cinnamate,NADPH:oxygen oxidoreductase (2-hydroxylating) | NADPH + oxygen + trans-cinnamate → H2O + NADP(+) + 2-coumarate | cytosol | - | - | -
R06781KEGGR06781 | H2O + trans-cinnamate ⇌ 3-hydroxy-trans-cinnamate | cytosol | - | - | -
phenylpropanoate:NAD+ delta2-oxidoreductase | NADH + trans-cinnamate → NAD(+) + 3-phenylpropionic acid | cytosol | - | - | -
XTP pyrophosphohydrolase; XTP diphosphohydrolase (diphosphate-forming) | H2O + XTP → diphosphate + Xanthosine 5'-phosphate | cytosol | - | CAALFM_C106800WA | -
3',5'-Cyclic-nucleotide 5'-nucleotidohydrolase | H2O + 3',5'-Cyclic nucleotide ⇌ Nucleoside 5'-phosphate | cytosol | - | CAALFM_C502290WA | -
RXN11548MetaCyc | H2O + caffeine ⇌ 1,3,7-trimethylurate | cytosol | - | - | -
1,3,7-trimethylurate oxidase | 2 H2O + oxygen + 1,3,7-trimethylurate → CO2 + H2O2 + 3,6,8-trimethylallantoin | cytosol | - | CAALFM_C200180CA | -
enoyl-CoA hydratase/3-hydroxyacyl-CoA dehydrogenase | H2O + trans-2-Enoyl-OPC6-CoA → 3-Hydroxy-OPC6-CoA | cytosol | - | - | -
ATP:[acetyl-CoA carboxylase] phosphotransferase | ATP + [Acetyl-CoA carboxylase] ⇌ ADP + [Acetyl-CoA carboxylase] phosphate | cytosol | - | - | -
R05826KEGGR05826 | 16-epivellosimine ⇌ vellosimine | cytosol | - | - | -
3-oxocholest-4-en-26-oate—CoA ligase | ATP + CoA + 3-oxocholest-4-en-26-oate ⇌ diphosphate + AMP + 3-oxocholest-4-en-26-oyl-CoA | cytosol | - | - | -
Linoleoyl-CoA hydrolase | H2O + (9Z,12Z)-Octadecadienoyl-CoA → CoA + linoleate | cytosol | - | - | -
ATP:D-tagatose 6-phosphotransferase | ATP + D-Tagatose ⇌ ADP + D-tagatofuranose 6-phosphate | cytosol | - | - | -
ATP:D-tagatose-6-phosphate 1-phosphotransferase | ATP + D-tagatofuranose 6-phosphate → ADP + D-tagatofuranose 1,6-bisphosphate | cytosol | - | CAALFM_C701800CA and CAALFM_C504810WA | -
cyclopentanone,NADPH:oxygen oxidoreductase (5-hydroxylating, lactonizing) | NADPH + oxygen + cyclopentanone → H2O + NADP(+) + 5-valerolactone | cytosol | - | - | -
3',5'-cyclic-nucleotide phosphodiesterase | H2O + 3',5'-cyclic IMP → IMP | cytosol | - | - | -
phenylacetaldehyde oxime monooxygenase | (E)-Phenylacetaldehyde oxime ⇌ (Z)-phenylacetaldehyde oxime | cytosol | - | - | -
chenodeoxycholoyl-CoA hydrolase | H2O + chenodeoxycholoyl-CoA → CoA + chenodeoxycholate | cytosol | - | - | -
R08209KEGGR08209 | NADH + 1-hydroxy-2-methyl-2-(E)-butenyl 4-diphosphate → H2O + NAD(+) + isopentenyl diphosphate | cytosol | - | - | -
(S)-3-hydroxyacyl-CoA:NAD+ oxidoreductase | NADH + 3-oxoadipyl-CoA → NAD(+) + 3-hydroxyadipyl-CoA | cytosol | - | - | -
pheophorbidase | C-132-carboxypyropheophorbide a ⇌ CO2 + pyropheophorbide a | cytosol | - | - | -
estrone: monooxygenase | NADPH + oxygen + estrone → H2O + NADP(+) + 2-Hydroxyestrone | cytosol | - | CAALFM_CR04630CA | -
dolichyl-diphosphooligosaccharide:protein-L-asparagine oligopolysaccharidotransferase | Protein asparagine + dolichyl diphosphooligosaccharide ⇌ Dolichyl diphosphate + Glycoprotein with the oligosaccharide chain attached by N-glycosyl linkage to protein L-asparagine | cytosol | - | CAALFM_C201670CA | -
Dolichyl-diphosphate phosphohydrolase | H2O + Dolichyl diphosphate → phosphate + Dolichyl phosphate | cytosol | - | CAALFM_C102250WA | -
flavanone,[reduced NADPH---hemoprotein reductase]:oxygen oxidoreductase (3'-hydroxylating) | NADPH + oxygen + 2,3-Dihydroflavone → H2O + NADP(+) + 3'-Hydroxyflavanone | cytosol | - | - | -
3'-hydroxyflavanone,[reduced NADPH---hemoprotein reductase]:oxygen oxidoreductase (5'-hydroxylating) | NADPH + oxygen + 3'-Hydroxyflavanone → H2O + NADP(+) + 3',5'-Dihydroxyflavanone | cytosol | - | - | -
FAD nucleotidohydrolase | H2O + FAD → AMP + FMN | cytosol | - | CAALFM_C503860WA | -
2_,3_-cyclic-nucleotide 3_-phosphodiesterase | H2O + cytidine 2',3'-cyclic monophosphate ⇌ cytidine 2'-monophosphate | cytosol | - | CAALFM_CR06690CA | -
Phosphoric monoester hydrolases | H2O + cytidine 2'-monophosphate → phosphate + cytidine | cytosol | - | CAALFM_C101400CA or CAALFM_C101650WA or CAALFM_C109990WA or CAALFM_C303860WA or CAALFM_C400880WA or CAALFM_C504360CA or CAALFM_C603040CA | -
Cytidine aminohydrolase | H2O + cytidine → uridine + NH3 | cytosol | - | CAALFM_C406860CA | -
GTP:cytidine 5'-phosphotransferase | GTP + cytidine → GDP + CMP | cytosol | - | CAALFM_C304220CA | -
ATP:cytidine 5'-phosphotransferase | ATP + cytidine → ADP + CMP | cytosol | - | CAALFM_C304220CA | -
4-hydroxy-5-phenyltetrahydro-1,3-oxazin-2-one:NAD+ oxidoreductase | NADH + 5-Phenyl-1,3-oxazinane-2,4-dione → NAD(+) + 4-Hydroxy-5-phenyltetrahydro-1,3-oxazin-2-one | cytosol | - | CAALFM_C108330CA | -
Acid--thiol ligase | ATP + CoA + a 2,3,4-saturated fatty acid ⇌ diphosphate + AMP + a 2,3,4-saturated fatty acyl CoA | cytosol | - | - | -
4,5:9,10-diseco-3-hydroxy-5,9,17-trioxoandrosta-1(10),2-diene-4-oate hydrolase ( (2Z,4Z)-2-hydroxyhexa-2,4-dienoate-forming) | H2O + (1E,2Z)-3-hydroxy-5,9,17-trioxo-4,5:9,10-disecoandrosta-1(10),2-dien-4-oate ⇌ 3-[(3aS,4S,7aS)-7a-Methyl-1,5-dioxo-octahydro-1H-inden-4-yl]propanoate + (2Z,4Z)-2-Hydroxyhexa-2,4-dienoate | cytosol | - | - | -
3-[(3aS,4S,7aS)-7a-methyl-1,5-dioxo-octahydro-1H-inden-4-yl]propanoate—CoA ligase | ATP + CoA + 3-[(3aS,4S,7aS)-7a-Methyl-1,5-dioxo-octahydro-1H-inden-4-yl]propanoate ⇌ diphosphate + AMP + 3-[(3aS,4S,7aS)-7a-methyl-1,5-dioxo-octahydro-1H-inden-4-yl]propanoyl-CoA | cytosol | - | - | -
L-Glutaminyl-peptide gamma-gluramyltransferase (cyclizing) | L-Glutaminyl-peptide ⇌ NH3 + 5-Oxoprolyl-peptide | cytosol | - | - | -
cytidine-5'-monophosphate phosphohydrolase | H2O + CMP → phosphate + cytidine | cytosol | - | CAALFM_C107430WA | -
P1,P3-bis(5'-adenosyl)-triphosphate adenylohydrolase | H2O + 5',5'''-diadenosine triphosphate ⇌ ADP + AMP | cytosol | - | CAALFM_C306340WA | -
R08311KEGGR08311 | H2O + 5-Phenyl-1,3-oxazinane-2,4-dione → 3-Carbamoyl-2-phenylpropionic acid | cytosol | - | - | -
ATP:molybdopterin adenylyltransferase | ATP + H2Dtpp-mP ⇌ diphosphate + Adenylated molybdopterin | cytosol | - | - | -
adenylyl-molybdopterin:molybdate molybdate transferase (AMP-forming) | molybdate + Adenylated molybdopterin ⇌ H2O + AMP + Molybdenum cofactor | cytosol | - | - | -
aldose-1-epimerase | L-arabinose ⇌ beta-L-arabinopyranose | cytosol | - | CAALFM_C102150WA | -
trans-4-Hydroxy-L-proline:NAD+ 5-oxidoreductase | NADH + L-1-pyrroline-3-hydroxy-5-carboxylate → NAD(+) + trans-4-hydroxy-L-proline | cytosol | - | CAALFM_C400240CA | -
2-Deoxy-D-glucose 6-phosphate phosphohydrolase | H2O + 2-deoxy-D-glucose 6-phosphate ⇌ phosphate + 2-deoxy-D-glucose | cytosol | - | - | -
AMP aminohydrolase | H2O + AMP → IMP + NH3 | cytosol | - | CAALFM_C203360WA | -
L-Tryptophan:NAD+ oxidoreductase (deaminating) | NADH + 3-(indol-3-yl)pyruvate + NH3 → H2O + NAD(+) + L-tryptophan | cytosol | - | - | -
strleh | Steryl ester + H2O → Sterol + fatty acid | cytosol | - | - | -
Arachidonate:CoA ligase (AMP-forming) | ATP + CoA + arachidonate → diphosphate + AMP + arachidonyl-CoA | cytosol | - | - | -
Biosynthesis of unsaturated fatty acids | H2O + arachidonyl-CoA → CoA + arachidonate | cytosol | - | - | -
arachidonate: monooxygenase | NADPH + oxygen + arachidonate → H2O + NADP(+) + (5Z,11Z,14Z)-8,9-Epoxyeicosa-5,11,14-trienoic acid | cytosol | - | (CAALFM_C103550CA and CAALFM_C501290CA) or (CAALFM_CR04630CA and CAALFM_CR04640WA) | -
arachidonate: monooxygenase | NADPH + oxygen + arachidonate → H2O + NADP(+) + 16(R)-HETE | cytosol | - | CAALFM_CR04630CA | -
arachidonate: monooxygenase | NADPH + oxygen + arachidonate → H2O + NADP(+) + 14,15-EET | cytosol | - | (CAALFM_C103550CA and CAALFM_C501290CA) or (CAALFM_CR04630CA and CAALFM_CR04640WA) | -
arachidonate: monooxygenase | NADPH + oxygen + arachidonate → H2O + NADP(+) + 19(S)-HETE | cytosol | - | (CAALFM_C103550CA and CAALFM_C501290CA) or (CAALFM_CR04630CA and CAALFM_CR04640WA) | -
arachidonate: monooxygenase | NADPH + oxygen + arachidonate → H2O + NADP(+) + 5,6-EET | cytosol | - | (CAALFM_C103550CA and CAALFM_C501290CA) or (CAALFM_CR04630CA and CAALFM_CR04640WA) | -
arachidonate: monooxygenase | NADPH + oxygen + arachidonate → H2O + NADP(+) + 11,12-EET | cytosol | - | (CAALFM_C103550CA and CAALFM_C501290CA) or (CAALFM_CR04630CA and CAALFM_CR04640WA) | -
r0044YCM606R06866 | 3-Hexaprenyl-4-hydroxy-5-methoxybenzoate → CO2 + 2-hexaprenyl-6-methoxyphenol | cytosol | - | - | -
r0022YCM606R04982 | oxygen + 2-hexaprenyl-6-methoxyphenol → H2O + 2-hexaprenyl-6-methoxy-1,4-benzoquinone | cytosol | - | CAALFM_C103550CA and CAALFM_C501290CA | -
ATP:[protein]-L-tyrosine O-phosphotransferase | ATP + [Protein]-L-tyrosine → ADP + [Protein]-L-tyrosine phosphate | cytosol | - | CAALFM_C303810WA or CAALFM_CR03900WA | -
Protein-tyrosine-phosphate phosphohydrolase | H2O + [Protein]-L-tyrosine phosphate ⇌ phosphate + [Protein]-L-tyrosine | cytosol | - | CAALFM_C600670WA or CAALFM_C210190CA or CAALFM_C110000CA | -
octanoyl-CoA:electron-transfer flavoprotein 2-oxidoreductase | FADH2 + trans-oct-2-enoyl-CoA → FAD + octanoyl-CoA | cytosol | - | CAALFM_C301930WA or CAALFM_C301960CA or CAALFM_C603560WA or CAALFM_CR08920WA | -
acyl-CoA oxidase (octanoyl-CoA) | oxygen + octanoyl-CoA → H2O2 + trans-oct-2-enoyl-CoA | cytosol | - | CAALFM_C301930WA or CAALFM_C301960CA or CAALFM_C603560WA | -
(S)-Hydroxyoctanoyl-CoA hydro-lyase | H2O + trans-oct-2-enoyl-CoA → 3-hydroxyoctanoyl-CoA | cytosol | - | - | -
2-enoyl-CoA hydratase (3-hydroxyoctanoyl-CoA) | H2O + trans-oct-2-enoyl-CoA → (r)-3-hydroxyoctanoyl-coa | cytosol | - | - | -
trans-Oct-2-enoyl-CoA reductase | NADPH + trans-oct-2-enoyl-CoA → NADP(+) + octanoyl-CoA | cytosol | - | CAALFM_C111700CA or CAALFM_C300200CA | -
ATP:sphingosine 1-phosphotransferase; sphingosine kinase | ATP + sphingosine → ADP + sphingosine-1-phosphate | cytosol | - | CAALFM_C112080WA | -
3-sn-phosphatidate phosphohydrolase | H2O + sphingosine-1-phosphate → phosphate + sphingosine | cytosol | - | CAALFM_C111470CA or CAALFM_C111640CA or CAALFM_C201550WA or CAALFM_C702500CA or CAALFM_C101400CA or CAALFM_C101650WA or CAALFM_C109990WA or CAALFM_C303860WA or CAALFM_C400880WA or CAALFM_C504360CA or CAALFM_C603040CA | -
R02979KEGGR02979 | sphingosine + FADH2 → FAD + sphinganine | cytosol | - | - | -
3-Mercaptolactate:NAD+ oxidoreductase | NADH + 3-mercaptopyruvate → NAD(+) + 3-Mercaptolactate | cytosol | - | - | -
2,3,5-trihydroxytoluene-1,2-oxygenase | oxygen + 2,3,5-trihydroxytoluene ⇌ 2,4,6-trioxoheptanoate | cytosol | - | - | -
lycopene hydro-lyase (1-hydroxy-1,2-dihydrolycopene-forming) | H2O + anhydrorhodovibrin ⇌ rhodovibrin | cytosol | - | - | -
1-hydroxy-1,2-dihydrolycopene:acceptor oxidoreductase | rhodovibrin ⇌ hydroxyspirilloxanthin | cytosol | - | - | -
gamma-tocopherol lyase (decyclizing) | 2,3-dimethyl-6-phytyl-1,4-benzoquinol ⇌ gamma-tocopherol | cytosol | - | - | -
UDP-L-rhamnose:hesperetin-7-O-glucoside 2''-O-alpha-L-rhamnosyltransferase | UDP-L-rhamnose + Hesperetin 7-O-glucoside ⇌ UDP + neohesperidin | cytosol | - | - | -
R06584KEGGR06584 | H2O + trans-feruloyl-CoA ⇌ 5-hydroxy-feruloyl-CoA | cytosol | - | - | -
Sphingosine hydroxylase/syringomycin response protein 2 | NADPH + oxygen + sphinganine (C18) → H2O + NADP(+) + phytosphingosine | cytosol | - | - | -
C-4 methyl sterol oxidase | NADPH + oxygen + zymosterol intermediate 1a → 2 H2O + NADP(+) + zymosterol intermediate 1b | cytosol | - | - | -
C-4 methyl sterol oxidase | NADPH + oxygen + zymosterol intermediate 1b → H2O + NADP(+) + zymosterol intermediate 1c | cytosol | - | - | -